Path2Models BMID000000141180: Propanoate metabolism
Organism: Spirochaeta coccoides (strain ATCC BAA-1237 / DSM 17374 / SPN1)
7 reactions and 11 genes.
The model assigns no subsystems; reactions are grouped by the KEGG pathway of their KEGG reaction, so a group may be only a fragment of its pathway. Arrows are two-way because the pipeline did not curate directions.

1. Acetyl-CoA:carbon-dioxide ligase (ADP-forming), EC 6.4.1.2
   H(+) + malonyl-CoA(5-) + ADP + phosphate <-> acetyl-CoA(4-) + ATP + bicarbonate  (intracellular)
   Genes: Spico_1563 or Spico_1564 or Spico_1565 or Spico_1566
   KEGG R00742

2. ATP:propanoate adenylyltransferase, EC 2.8.3.1, 6.2.1.1, 6.2.1.17
   H(+) + ATP + propionate <-> diphosphate(3-) + propanoyl-AMP(1-)  (intracellular)
   Genes: Spico_1567
   KEGG R01354

3. Propionyladenylate:CoA propionyltransferase, EC 6.2.1.1, 6.2.1.17
   H(+) + AMP + propionyl-CoA(4-) <-> CoA + propanoyl-AMP(1-)  (intracellular)
   Genes: Spico_1567
   KEGG R00926

4. ATP:propanoate phosphotransferase, EC 2.7.2.1, 2.7.2.15
   ATP + propionate <-> propanoyl phosphate + ADP  (intracellular)
   Genes: Spico_0875
   KEGG R01353

5. propanoyl-CoA:phosphate propanoyltransferase, EC 2.3.1.8, 2.3.1.n10
   CoA + propanoyl phosphate <-> propionyl-CoA(4-) + phosphate  (intracellular)
   Genes: Spico_1011
   KEGG R00921

6. propanoyl-CoA:formate C-propanoyltransferase, EC 2.3.1.54
   formate + propionyl-CoA(4-) <-> CoA + 2-oxobutanoate  (intracellular)
   Genes: Spico_0095 or Spico_0105 or Spico_1550
   KEGG R06987

7. 2-Hydroxybutyrate:NAD+ oxidoreductase, EC 1.1.1.27
   H(+) + NADH(2-) + 2-oxobutanoate <-> 2-hydroxybutyrate + NAD(+)  (intracellular)
   Genes: Spico_1643
   KEGG R01000